Transport in Paraglaciecola sp. T6c
Subsystem of KBase model GCF_000014225.1, a genome-scale metabolic model of Paraglaciecola sp. T6c. It holds 59 reactions and 51 genes.
The model file names no subsystems; reactions are grouped by the subsystem or pathway that their identifiers have in BiGG, VMH, KEGG or MetaCyc, so a group may be only a fragment of its pathway.

1. Lead (Pb+2) ABC transporter
   H2O [cytosol] + ATP [cytosol] + Pb [cytosol] → ADP [cytosol] + Phosphate [cytosol] + H+ [cytosol] + Pb [extracellular space]
   Genes: PATL_RS10675

2. oligopeptide-transporting ATPase, EC 3.6.3.23, 3.A.1.5.-
   H2O [cytosol] + ATP [cytosol] + L-alanylglycine [extracellular space] → ADP [cytosol] + Phosphate [cytosol] + H+ [cytosol] + L-alanylglycine [cytosol]
   Genes: PATL_RS15405

3. Dipeptide transport via ABC system (ala-thr), EC 3.A.1.5.-
   H2O [cytosol] + ATP [cytosol] + ala-L-Thr-L [extracellular space] → ADP [cytosol] + Phosphate [cytosol] + H+ [cytosol] + ala-L-Thr-L [cytosol]
   Genes: PATL_RS15405

4. phosphate ABC transporter permease protein
   PPi [cytosol] + H+ [cytosol] → PPi [extracellular space] + H+ [extracellular space]
   Genes: PATL_RS17015

5. Dipeptide transport via ABC system (ala-glu), EC 3.A.1.5.-
   H2O [cytosol] + ATP [cytosol] + ala-L-glu-L [extracellular space] → ADP [cytosol] + Phosphate [cytosol] + H+ [cytosol] + ala-L-glu-L [cytosol]
   Genes: PATL_RS15405

6. glycerol-3-phosphate transport in via proton symport
   H+ [extracellular space] + Glycerol-3-phosphate [extracellular space] ⇌ H+ [cytosol] + Glycerol-3-phosphate [cytosol]
   Genes: PATL_RS16910

7. oligopeptide-transporting ATPase, EC 3.6.3.23, 3.A.1.5.-
   H2O [cytosol] + ATP [cytosol] + Cys-Gly [extracellular space] → ADP [cytosol] + Phosphate [cytosol] + H+ [cytosol] + Cys-Gly [cytosol]
   Genes: PATL_RS15405

8. transport of (r)-3-hydroxybutanoate [extraorganism-cytosol](passive)
   (R)-3-Hydroxybutanoate [extracellular space] ⇌ (R)-3-Hydroxybutanoate [cytosol]
   Genes: PATL_RS10090

9. Ammonia transport via diffusion
   NH3 [extracellular space] ⇌ NH3 [cytosol]
   Genes: PATL_RS03265 and PATL_RS02535

10. hexanesulfonate transport via ABC system
   H2O [cytosol] + ATP [cytosol] + hexanesulfonate [extracellular space] → ADP [cytosol] + Phosphate [cytosol] + H+ [cytosol] + hexanesulfonate [cytosol]
   Genes: PATL_RS09525

11. oligopeptide-transporting ATPase, EC 3.6.3.23, 3.A.1.5.-
   H2O [cytosol] + ATP [cytosol] + Gly-Met [extracellular space] → ADP [cytosol] + Phosphate [cytosol] + H+ [cytosol] + Gly-Met [cytosol]
   Genes: PATL_RS15405

12. cytochrome oxidase bo3 (ubiquinol-8: 2.5 protons)
   0.5 O2 [cytosol] + 2.5 H+ [cytosol] + Ubiquinol-8 [cytosol] → H2O [cytosol] + 2.5 H+ [extracellular space] + Ubiquinone-8 [cytosol]
   Genes: PATL_RS06570 or PATL_RS06580 or PATL_RS06585 or PATL_RS06575 or (PATL_RS07435 and PATL_RS07440) or PATL_RS09155 or (PATL_RS18955 and PATL_RS18960) or (PATL_RS07455 and PATL_RS07450)

13. Hexadecanoate transport via proton symport
   H+ [extracellular space] + Palmitate [extracellular space] ⇌ H+ [cytosol] + Palmitate [cytosol]
   Genes: PATL_RS19650

14. oligopeptide-transporting ATPase, EC 3.6.3.23, 3.A.1.5.-
   H2O [cytosol] + ATP [cytosol] + ala-L-asp-L [extracellular space] → ADP [cytosol] + Phosphate [cytosol] + H+ [cytosol] + ala-L-asp-L [cytosol]
   Genes: PATL_RS15405

15. Gly-Phe ABC transporters, EC 3.A.1.5.-
   H2O [cytosol] + ATP [cytosol] + Gly-Phe [extracellular space] → ADP [cytosol] + Phosphate [cytosol] + H+ [cytosol] + Gly-Phe [cytosol]
   Genes: PATL_RS15405

16. Gly-Cys ABC transporters, EC 3.A.1.5.-
   H2O [cytosol] + ATP [cytosol] + Gly-Cys [extracellular space] → ADP [cytosol] + Phosphate [cytosol] + H+ [cytosol] + Gly-Cys [cytosol]
   Genes: PATL_RS15405

17. Xanthine ion-coupled transport, EC 2.A.40.-.-
   H+ [extracellular space] + XAN [extracellular space] ⇌ H+ [cytosol] + XAN [cytosol]
   Genes: PATL_RS11340

18. oligopeptide-transporting ATPase, EC 3.6.3.23, 3.A.1.5.-
   H2O [cytosol] + ATP [cytosol] + Gly-Gln [extracellular space] → ADP [cytosol] + Phosphate [cytosol] + H+ [cytosol] + Gly-Gln [cytosol]
   Genes: PATL_RS15405

19. allantoin transport in via proton symport
   H+ [extracellular space] + Allantoin [extracellular space] ⇌ H+ [cytosol] + Allantoin [cytosol]
   Genes: PATL_RS17765

20. ATP phosphohydrolase (vitamin B12-importing), EC 3.6.3.33
   H2O [cytosol] + ATP [cytosol] + Vitamin B12r [extracellular space] → ADP [cytosol] + Phosphate [cytosol] + H+ [cytosol] + Vitamin B12r [cytosol]
   Genes: PATL_RS05820 and PATL_RS05825 and PATL_RS05785

21. cytosine transport in via proton symport
   H+ [extracellular space] + Cytosine [extracellular space] ⇌ H+ [cytosol] + Cytosine [cytosol]
   Genes: PATL_RS17765

22. glycine reversible transport via sodium symport
   Glycine [extracellular space] + Na+ [extracellular space] ⇌ Glycine [cytosol] + Na+ [cytosol]
   Genes: PATL_RS08395

23. D-galactonate transport via proton symport, reversible
   H+ [extracellular space] + D-Galactonate [extracellular space] ⇌ H+ [cytosol] + D-Galactonate [cytosol]
   Genes: PATL_RS13550

24. Thiamine transporter
   H+ [extracellular space] + Thiamin [extracellular space] ⇌ H+ [cytosol] + Thiamin [cytosol]
   Genes: PATL_RS17765

25. Inorganic phosphate transporter, EC 2.A.20.-.-
   Phosphate [cytosol] + H+ [cytosol] → Phosphate [extracellular space] + H+ [extracellular space]
   Genes: PATL_RS17015

26. ZN2t4
   Zn2+ [cytosol] + H+ [extracellular space] + K+ [extracellular space] ⇌ Zn2+ [extracellular space] + H+ [cytosol] + K+ [cytosol]
   Genes: PATL_RS10350 and PATL_RS10340 and PATL_RS14645 and PATL_RS18715

27. Gly-Try ABC transporters, EC 3.A.1.5.-
   H2O [cytosol] + ATP [cytosol] + Gly-Tyr [extracellular space] → ADP [cytosol] + Phosphate [cytosol] + H+ [cytosol] + Gly-Tyr [cytosol]
   Genes: PATL_RS15405

28. Proton sodium antiport
   H+ [cytosol] + Na+ [extracellular space] ⇌ H+ [extracellular space] + Na+ [cytosol]
   Genes: (PATL_RS11650 and PATL_RS10110) or (PATL_RS21250 and PATL_RS21520) or PATL_RS09615 or (PATL_RS09615 and PATL_RS10180)

29. Tetradecanoate transport via proton symport
   H+ [extracellular space] + Myristic acid [extracellular space] ⇌ H+ [cytosol] + Myristic acid [cytosol]
   Genes: PATL_RS19650

30. cobalt transport in/out via permease (no H+)
   Co2+ [cytosol] ⇌ Co2+ [extracellular space]
   Genes: PATL_RS18780 and PATL_RS13660

31. chlorideion transport out via diffusion
   Cl- [cytosol] ⇌ Cl- [extracellular space]
   Genes: PATL_RS13295

32. oligopeptide-transporting ATPase, EC 3.6.3.23, 3.A.1.5.-
   H2O [cytosol] + ATP [cytosol] + Ala-Leu [extracellular space] → ADP [cytosol] + Phosphate [cytosol] + H+ [cytosol] + Ala-Leu [cytosol]
   Genes: PATL_RS15405

33. cadminum transport out via antiport
   H+ [extracellular space] + K+ [extracellular space] + Cd2+ [cytosol] ⇌ H+ [cytosol] + K+ [cytosol] + Cd2+ [extracellular space]
   Genes: PATL_RS14645 and PATL_RS10350 and PATL_RS10340 and PATL_RS18715

34. cysteate transport via ABC system
   H2O [cytosol] + ATP [cytosol] + L-Cysteate [extracellular space] → ADP [cytosol] + Phosphate [cytosol] + H+ [cytosol] + L-Cysteate [cytosol]
   Genes: PATL_RS09525

35. oligopeptide-transporting ATPase, EC 3.6.3.23
   H2O [cytosol] + ATP [cytosol] + gly-asp-L [extracellular space] → ADP [cytosol] + Phosphate [cytosol] + H+ [cytosol] + gly-asp-L [cytosol]
   Genes: PATL_RS15405

36. nitrate transport in via proton symport
   H+ [extracellular space] + Nitrate [extracellular space] ⇌ H+ [cytosol] + Nitrate [cytosol]
   Genes: PATL_RS12345 and PATL_RS17705

37. MOPS transport via ABC system
   H2O [cytosol] + ATP [cytosol] + MOPS [extracellular space] → ADP [cytosol] + Phosphate [cytosol] + H+ [cytosol] + MOPS [cytosol]
   Genes: PATL_RS09525

38. Hypoxanthine ion-coupled transport
   H+ [extracellular space] + HYXN [extracellular space] ⇌ H+ [cytosol] + HYXN [cytosol]
   Genes: PATL_RS12355

39. Dipeptide transport via ABC system (gly-pro-L), EC 3.A.1.5.-
   H2O [cytosol] + ATP [cytosol] + gly-pro-L [extracellular space] → ADP [cytosol] + Phosphate [cytosol] + H+ [cytosol] + gly-pro-L [cytosol]
   Genes: PATL_RS15405

40. sulfate transport in via proton symport, EC 2.A.53.-.-
   Sulfate [extracellular space] + H+ [extracellular space] ⇌ Sulfate [cytosol] + H+ [cytosol]
   Genes: PATL_RS03125

41. cytochrome-c oxidase (H+/e- = 2), EC 1.9.3.1
   0.5 O2 [cytosol] + 6 H+ [cytosol] + 2 Cytochrome c2+ [cytosol] ⇌ H2O [cytosol] + 4 H+ [extracellular space] + 2 Cytochrome c3+ [cytosol]
   Genes: PATL_RS21760 and PATL_RS21775 and PATL_RS21780

42. Gly-Leu ABC transporters, EC 3.A.1.5.-
   H2O [cytosol] + ATP [cytosol] + Gly-Leu [extracellular space] → ADP [cytosol] + Phosphate [cytosol] + H+ [cytosol] + Gly-Leu [cytosol]
   Genes: PATL_RS15405

43. O2 transport via diffusion
   O2 [extracellular space] ⇌ O2 [cytosol]

44. Vitamin ABC transport
   H2O [cytosol] + ATP [cytosol] + Vitamin B12 [extracellular space] → ADP [cytosol] + Phosphate [cytosol] + H+ [cytosol] + Vitamin B12 [cytosol]
   Genes: PATL_RS05820 and PATL_RS05825 and PATL_RS05785

45. choline transport via proton symport
   H+ [extracellular space] + Choline [extracellular space] ⇌ H+ [cytosol] + Choline [cytosol]
   Genes: PATL_RS12810 and PATL_RS01495

46. Dipeptide transport via ABC system (gly-glu)
   H2O [cytosol] + ATP [cytosol] + gly-glu-L [extracellular space] → ADP [cytosol] + Phosphate [cytosol] + H+ [cytosol] + gly-glu-L [cytosol]
   Genes: PATL_RS15405

47. oligopeptide-transporting ATPase, EC 3.6.3.23, 3.A.1.5.-
   H2O [cytosol] + ATP [cytosol] + Ala-Gln [extracellular space] → ADP [cytosol] + Phosphate [cytosol] + H+ [cytosol] + Ala-Gln [cytosol]
   Genes: PATL_RS15405

48. Uracil permease, EC 2.A.40.-.-
   H+ [extracellular space] + Uracil [extracellular space] ⇌ H+ [cytosol] + Uracil [cytosol]
   Genes: PATL_RS17765

49. Dipeptide transport via ABC system (met-ala), EC 3.A.1.5.-
   H2O [cytosol] + ATP [cytosol] + met-L-ala-L [extracellular space] → ADP [cytosol] + Phosphate [cytosol] + H+ [cytosol] + met-L-ala-L [cytosol]
   Genes: PATL_RS15405

50. Dipeptide transport via ABC system (gly-asn), EC 3.A.1.5.-
   H2O [cytosol] + ATP [cytosol] + gly-asn-L [extracellular space] → ADP [cytosol] + Phosphate [cytosol] + H+ [cytosol] + gly-asn-L [cytosol]
   Genes: PATL_RS15405

51. Octadecanoate transport via proton symport
   H+ [extracellular space] + ocdca [extracellular space] ⇌ H+ [cytosol] + ocdca [cytosol]
   Genes: PATL_RS19650

52. oligopeptide-transporting ATPase, EC 3.6.3.23, 3.A.1.5.-
   H2O [cytosol] + ATP [cytosol] + Ala-His [extracellular space] → ADP [cytosol] + Phosphate [cytosol] + H+ [cytosol] + Ala-His [cytosol]
   Genes: PATL_RS15405

53. Myo-inositol transporter 1
   H+ [extracellular space] + L-Inositol [extracellular space] ⇌ H+ [cytosol] + L-Inositol [cytosol]
   Genes: PATL_RS10050

54. CO2 transporter via diffusion
   CO2 [extracellular space] ⇌ CO2 [cytosol]

55. transport of 4-hydroxybenzyl alcohol [extraorganism-cytosol](passive)
   4-Hydroxy-benzylalcohol [cytosol] → 4-Hydroxy-benzylalcohol [extracellular space]

56. Copper transport via ABC system
   H2O [cytosol] + ATP [cytosol] + Cu2+ [extracellular space] → ADP [cytosol] + Phosphate [cytosol] + Cu2+ [cytosol] + H+ [cytosol]
   Genes: PATL_RS10675 and PATL_RS10555

57. Copper-transporting ATPase, EC 3.6.3.-, 3.6.3.4, 3.A.3.-.-
   H2O [cytosol] + ATP [cytosol] + Cu2+ [cytosol] → ADP [cytosol] + Phosphate [cytosol] + Cu2+ [extracellular space] + H+ [cytosol]
   Genes: PATL_RS10675 and PATL_RS10555

58. Mg2+-importing ATPase, EC 3.6.3.2, 7.2.2.m
   H2O [cytosol] + ATP [cytosol] + Mg [extracellular space] → ADP [cytosol] + Phosphate [cytosol] + H+ [cytosol] + Mg [cytosol]

59. magnesium transport in/out via permease (no H+), EC 1.A.35.-.-
   Mg [cytosol] ⇌ Mg [extracellular space]
   Genes: PATL_RS18780 and PATL_RS13660

Genes: PATL_RS10675, PATL_RS15405, PATL_RS17015, PATL_RS10555, PATL_RS16910, PATL_RS10090, PATL_RS03265, PATL_RS02535, PATL_RS09525, PATL_RS06570, PATL_RS06580, PATL_RS06585, PATL_RS06575, PATL_RS07435, PATL_RS07440, PATL_RS09155, PATL_RS18955, PATL_RS18960, PATL_RS07455, PATL_RS07450, PATL_RS19650, PATL_RS11340, PATL_RS17765, PATL_RS05820, PATL_RS05825, PATL_RS05785, PATL_RS08395, PATL_RS13550, PATL_RS10350, PATL_RS10340, PATL_RS14645, PATL_RS18715, PATL_RS11650, PATL_RS10110, PATL_RS21250, PATL_RS21520, PATL_RS09615, PATL_RS10180, PATL_RS18780, PATL_RS13660, PATL_RS13295, PATL_RS12345, PATL_RS17705, PATL_RS12355, PATL_RS03125, PATL_RS21760, PATL_RS21775, PATL_RS21780, PATL_RS12810, PATL_RS01495, PATL_RS10050